Clostridium_difficile_630_SEED_model (csbl/Jenior_CdifficileGENRE_2021): Primary bile acid biosynthesis
Organism: Clostridioides difficile 630
6 reactions and 25 genes.
The model file names no subsystems; reactions are grouped by the subsystem or pathway that their identifiers have in BiGG, VMH, KEGG or MetaCyc, so a group may be only a fragment of its pathway.

- H2O + Taurochenodeoxycholate <=> Taurine + Chenodiol in the cytosol_0. chenodeoxycholoyltaurine amidohydrolase (EC 3.5.1.24, 3.5.1.74), encoded by fig|272563.8.peg.121 or fig|272563.8.peg.1099 or fig|272563.8.peg.2922 or fig|272563.8.peg.2862 or fig|272563.8.peg.2918 or fig|272563.8.peg.1370 or fig|272563.8.peg.2926 or fig|272563.8.peg.1993 or fig|272563.8.peg.1087 or fig|272563.8.peg.821 or fig|272563.8.peg.2916 or fig|272563.8.peg.2299 or fig|272563.8.peg.1088 or fig|272563.8.peg.1086 or fig|272563.8.peg.2888 or fig|272563.8.peg.2913 or fig|272563.8.peg.1023 or fig|272563.8.peg.2911 or fig|272563.8.peg.2520 or fig|272563.8.peg.2302 or fig|272563.8.peg.2923 or fig|272563.8.peg.3343 or fig|272563.8.peg.2921 or fig|272563.8.peg.3024.
- H2O + Taurocholate <=> Taurine + Cholate in the cytosol_0. Taurocholate amidohydrolase (EC 3.5.1.24), encoded by fig|272563.8.peg.2913 or fig|272563.8.peg.2302 or fig|272563.8.peg.2520 or fig|272563.8.peg.1023 or fig|272563.8.peg.2911 or fig|272563.8.peg.3343 or fig|272563.8.peg.2923 or fig|272563.8.peg.3024 or fig|272563.8.peg.2921 or fig|272563.8.peg.2922 or fig|272563.8.peg.2918 or fig|272563.8.peg.2862 or fig|272563.8.peg.1099 or fig|272563.8.peg.121 or fig|272563.8.peg.1087 or fig|272563.8.peg.1370 or fig|272563.8.peg.2926 or fig|272563.8.peg.1993 or fig|272563.8.peg.821 or fig|272563.8.peg.2916 or fig|272563.8.peg.1086 or fig|272563.8.peg.1088 or fig|272563.8.peg.2888 or fig|272563.8.peg.2299.
- H2O + Glycocholate <=> Glycine + Cholate in the cytosol_0. Glycocholate amidohydrolase (EC 3.5.1.24), encoded by fig|272563.8.peg.1087 or fig|272563.8.peg.1993 or fig|272563.8.peg.1370 or fig|272563.8.peg.2926 or fig|272563.8.peg.2862 or fig|272563.8.peg.2918 or fig|272563.8.peg.2922 or fig|272563.8.peg.1099 or fig|272563.8.peg.121 or fig|272563.8.peg.2888 or fig|272563.8.peg.1088 or fig|272563.8.peg.1086 or fig|272563.8.peg.2299 or fig|272563.8.peg.2916 or fig|272563.8.peg.821 or fig|272563.8.peg.2302 or fig|272563.8.peg.2520 or fig|272563.8.peg.1023 or fig|272563.8.peg.2911 or fig|272563.8.peg.2913 or fig|272563.8.peg.3024 or fig|272563.8.peg.2921 or fig|272563.8.peg.3343 or fig|272563.8.peg.2923.
- H2O + Glycochenodeoxycholate <=> Glycine + Chenodiol in the cytosol_0. Glycochenodeoxycholate amidohydrolase (EC 3.5.1.24), encoded by fig|272563.8.peg.1087 or fig|272563.8.peg.1993 or fig|272563.8.peg.2926 or fig|272563.8.peg.1370 or fig|272563.8.peg.2862 or fig|272563.8.peg.2918 or fig|272563.8.peg.2922 or fig|272563.8.peg.1099 or fig|272563.8.peg.121 or fig|272563.8.peg.2888 or fig|272563.8.peg.1086 or fig|272563.8.peg.1088 or fig|272563.8.peg.2299 or fig|272563.8.peg.2916 or fig|272563.8.peg.821 or fig|272563.8.peg.2520 or fig|272563.8.peg.2302 or fig|272563.8.peg.2911 or fig|272563.8.peg.1023 or fig|272563.8.peg.2913 or fig|272563.8.peg.3024 or fig|272563.8.peg.2921 or fig|272563.8.peg.3343 or fig|272563.8.peg.2923.
- Propionyl-CoA + Choloyl-CoA <=> CoA + 3alpha,7alpha,12alpha-Trihydroxy-5beta-24-oxocholestanoyl-CoA in the cytosol_0. 3alpha 7alpha 12alpha trihydroxy 5beta cholanoyl CoA propanoyl CoA C acyltransferase (EC 2.3.1.176), encoded by fig|272563.8.peg.1744.
- Propionyl-CoA + Chenodeoxycholoyl-CoA <=> CoA + 3alpha,7alpha-Dihydroxy-5beta-24-oxocholestanoyl-CoA in the cytosol_0. Propanoyl-CoA:acetyl-CoA C-acyltransferase (EC 2.3.1.176), encoded by fig|272563.8.peg.1744.

Genes: fig|272563.8.peg.121, fig|272563.8.peg.1099, fig|272563.8.peg.2922, fig|272563.8.peg.2862, fig|272563.8.peg.2918, fig|272563.8.peg.1370, fig|272563.8.peg.2926, fig|272563.8.peg.1993, fig|272563.8.peg.1087, fig|272563.8.peg.821, fig|272563.8.peg.2916, fig|272563.8.peg.2299, fig|272563.8.peg.1088, fig|272563.8.peg.1086, fig|272563.8.peg.2888, fig|272563.8.peg.2913, fig|272563.8.peg.1023, fig|272563.8.peg.2911, fig|272563.8.peg.2520, fig|272563.8.peg.2302, fig|272563.8.peg.2923, fig|272563.8.peg.3343, fig|272563.8.peg.2921, fig|272563.8.peg.3024, fig|272563.8.peg.1744